MALME_3M_Zielinski_2017_core (PhysiCelldFBA/dfba_sbml_models): Purine and Pyrimidine Biosynthesis
Organism: Homo sapiens
14 reactions and 12 genes.
The model file names no subsystems; reactions are grouped by the subsystem or pathway that their identifiers have in BiGG, VMH, KEGG or MetaCyc, so a group may be only a fragment of its pathway.

reaction | equation | compartment | EC | gene rule | PMID
adenylosuccinate synthase | L-Aspartate + GTP + IMP => N6-(1,2-Dicarboxyethyl)-AMP + GDP + 2 H+ + Phosphate | cytosol | 6.3.4.4 | ADSS2 or ADSS1 or ADSS1 | -
phosphoribosylaminoimidazolecarboxamide formyltransferase | 10-Formyltetrahydrofolate + 5-Amino-1-(5-Phospho-D-ribosyl)imidazole-4-carboxamide <=> 5-Formamido-1-(5-phospho-D-ribosyl)imidazole-4-carboxamide + 5,6,7,8-Tetrahydrofolate | cytosol | 2.1.2.3 | ATIC | -
IMP cyclohydrolase | H2O + IMP <=> 5-Formamido-1-(5-phospho-D-ribosyl)imidazole-4-carboxamide | cytosol | 2.1.2.3, 3.5.4.10 | ATIC | -
phosphoribosylglycinamide formyltransferase | 10-Formyltetrahydrofolate + N1-(5-Phospho-D-ribosyl)glycinamide <=> N2-Formyl-N1-(5-phospho-D-ribosyl)glycinamide + H+ + 5,6,7,8-Tetrahydrofolate | cytosol | 2.1.2.2 | GART or GART | -
phosphoribosylformylglycinamidine synthase | ATP + N2-Formyl-N1-(5-phospho-D-ribosyl)glycinamide + L-Glutamine + H2O => ADP + 2-(Formamido)-N1-(5-phospho-D-ribosyl)acetamidine + L-Glutamate + H+ + Phosphate | cytosol | 6.3.5.3 | PFAS | -
phosphoribosylaminoimidazole synthase | ATP + 2-(Formamido)-N1-(5-phospho-D-ribosyl)acetamidine => ADP + 5-amino-1-(5-phospho-D-ribosyl)imidazole + 2 H+ + Phosphate | cytosol | 6.3.3.1 | GART or GART | -
CTP synthase (glutamine) | ATP + L-Glutamine + H2O + UTP => ADP + CTP + L-Glutamate + 2 H+ + Phosphate | cytosol | 6.3.4.2 | CTPS2 or CTPS2 | -
dihydroorotase | (S)-Dihydroorotate + H2O <=> N-Carbamoyl-L-aspartate + H+ | cytosol | 3.5.2.3 | CAD | -
IMP dehydrogenase | H2O + IMP + NAD+ => H+ + NADH + Xanthosine 5'-phosphate | cytosol | 1.1.1.205 | IMPDH1 or IMPDH1 or IMPDH2 | -
GMP synthase | ATP + L-Glutamine + H2O + Xanthosine 5'-phosphate => AMP + L-Glutamate + GMP + 2 H+ + Diphosphate | cytosol | 6.3.5.2 | GMPS | -
orotidine-5'-phosphate decarboxylase | H+ + Orotidine 5'-phosphate => CO2 + UMP | cytosol | 4.1.1.23 | UMPS | -
orotate phosphoribosyltransferase | Orotidine 5'-phosphate + Diphosphate <=> Orotate + 5-Phospho-alpha-D-ribose 1-diphosphate | cytosol | 2.4.2.10 | UMPS | -
glutamine phosphoribosyldiphosphate amidotransferase | L-Glutamine + H2O + 5-Phospho-alpha-D-ribose 1-diphosphate => L-Glutamate + Diphosphate + 5-Phospho-beta-D-ribosylamine | cytosol | 2.4.2.14 | PPAT | -
phosphoribosylglycinamide synthase | ATP + Glycine + 5-Phospho-beta-D-ribosylamine <=> ADP + N1-(5-Phospho-D-ribosyl)glycinamide + H+ + Phosphate | cytosol | 6.3.4.13 | GART or GART | -